Citrate cycle (TCA cycle) in Capnocytophaga gingivalis
Subsystem of 1017.4 (emmamglass/ProbioticsAndWomensHealth), a genome-scale metabolic model of Capnocytophaga gingivalis. It holds 12 reactions and 14 genes.
The model file names no subsystems; reactions are grouped by the subsystem or pathway that their identifiers have in BiGG, VMH, KEGG or MetaCyc, so a group may be only a fragment of its pathway.
Gene identifiers with a prefix, such as cgh:CGC50_00625, appear to be sequence matches in KEGG and can belong to other species.

1. Succinate Thiokinase, EC 6.2.1.5
   ATP + CoA + Succinate <-> ADP + Phosphate + Succinyl-CoA  (cytosol)
   Genes: cgh:CGC50_00625 or cgh:CGC50_01690

2. 2-oxoacid dehydrogenase family protein, EC 2.3.1.61
   Dihydrolipoamide-E + Succinyl-CoA <-> S-Succinyldihydrolipoamide-E + CoA  (cytosol)
   Genes: cgh:CGC50_11735 or cgh:CGC50_00765

3. 2-oxoglutarate dehydrogenase E1 component, putative / oxoglutarate decarboxylase, putative / alpha-ketoglutaric dehydrogenase, putative, EC 1.2.4.2
   3-Carboxy-1-hydroxypropyl-ThPP + Enzyme N6-(lipoyl)lysine <-> TPP + S-Succinyldihydrolipoamide-E  (cytosol)
   Genes: cgh:CGC50_11745

4. 2-Oxoglutarate Dehydrogenase E1 Component, Putative / Oxoglutarate Decarboxylase, Putative / Alpha-Ketoglutaric Dehydrogenase, Putative, EC 1.2.4.2
   2-Oxoglutarate + TPP + H+ -> 3-Carboxy-1-hydroxypropyl-ThPP + CO2  (cytosol)
   Genes: cgh:CGC50_11745

5. Fumarate Hydratase, EC 4.2.1.2
   L-Malate <-> H2O + Fumarate  (cytosol)
   Genes: cgh:CGC50_13355

6. Complex_II, EC 1.3.5.1
   Q + Succinate <-> QH2 + Fumarate  (cytosol)
   Genes: cgh:CGC50_08405 or cgh:CGC50_08395 or cgh:CGC50_08400

7. Malate Dehydrogenase (Nad), EC 1.1.1.299, 1.1.1.37
   NAD + L-Malate <-> NADH + Oxaloacetate + H+  (cytosol)
   Genes: cgh:CGC50_10690

8. Citrate Synthase, EC 2.3.3.1, 2.3.3.16, 2.3.3.3
   H2O + Acetyl-CoA + Oxaloacetate -> CoA + H+ + Citrate  (cytosol)
   Genes: cgh:CGC50_07650

9. Aconitate Hydratase, EC 4.2.1.3, 4.2.1.4
   Citrate <-> H2O + cis-Aconitate  (cytosol)
   Genes: cgh:CGC50_07640 or hyf:DTO96_101282

10. Aconitate Hydratase, Cytoplasmic, Putative / Citrate Hydro-Lyase/Aconitase, Putative, EC 4.2.1.3
   cis-Aconitate + H2O <-> Isocitrate  (cytosol)
   Genes: cgh:CGC50_07640 or hyf:DTO96_101282

11. Isocitrate:Nadp+ Oxidoreductase, EC 1.1.1.42
   NADP + Isocitrate <-> NADPH + H+ + Oxalosuccinate  (cytosol)
   Genes: cgh:CGC50_07645

12. IDH (ambiguous), EC 1.1.1.42, 4.1.1.-
   Oxalosuccinate + H+ -> CO2 + 2-Oxoglutarate  (cytosol)
   Genes: cgh:CGC50_07645

Genes: cgh:CGC50_11735, cgh:CGC50_00765, cgh:CGC50_07640, hyf:DTO96_101282, cgh:CGC50_00625, cgh:CGC50_01690, cgh:CGC50_13355, cgh:CGC50_11745, cgh:CGC50_07645, cgh:CGC50_08405, cgh:CGC50_08395, cgh:CGC50_08400, cgh:CGC50_10690, cgh:CGC50_07650